Nucleotide Metabolism in an organism or community that the file does not name
Subsystem of ST_LMG18311 (SizheQiu/DLTKcat), a genome-scale metabolic model of an organism or community that the file does not name. It holds 3 reactions and 2 genes.
The model file names no subsystems; reactions are grouped by the subsystem or pathway that their identifiers have in BiGG, VMH, KEGG or MetaCyc, so a group may be only a fragment of its pathway.

reaction | equation | compartment | EC | gene rule | PMID
ADK2: adenylate kinase Inorganic triphosphate | AMP + Inorganic triphosphate ⇌ ADP + Diphosphate | cytosol | 2.7.4.3 | stu1913 | -
CTPS1: CTP synthase (NH3) | ATP(4-) + Ammonium + UTP → ADP + CTP + 2 H+ + phosphate | cytosol | 6.3.4.2 | stu0134 | -
DHORD6: dihydoorotic acid dehydrogenase NAD | (S)-Dihydroorotate + NAD+ ⇌ H+ + NADH + Orotate | cytosol | - | - | -

Genes: stu1913, stu0134